aliphatic glucosinolate biosynthesis, side chain elongation cycle in an organism or community that the file does not name
Subsystem of genome2 (anttonalberdi/metadeep), a genome-scale metabolic model of an organism or community that the file does not name. It holds 10 reactions.
The model file names no subsystems; reactions are grouped by the subsystem or pathway that their identifiers have in BiGG, VMH, KEGG or MetaCyc, so a group may be only a fragment of its pathway.

1. RXN-18206
   3-[(4'-methylsulfanyl)butyl]malate + NAD+ ⇌ 3-carboxy-7-(methylsulfanyl)-2-oxoheptanoate + NADH + H+  (cytosol)

2. RXN-18207
   3-carboxy-7-(methylsulfanyl)-2-oxoheptanoate + H+ → 7-(methylsulfanyl)-2-oxoheptanoate + CO2  (cytosol)

3. RXN-18204
   3-[(5'-methylsulfanyl)pentyl]malate + NAD+ ⇌ 3-carboxy-8-(methylsulfanyl)-2-oxooctanoate + NADH + H+  (cytosol)

4. RXN-18205
   3-carboxy-8-(methylsulfanyl)-2-oxooctanoate + H+ → 8-(methylsulfanyl)-2-oxooctanoate + CO2  (cytosol)

5. RXN-18200
   3-[(7'-methylsulfanyl)heptyl]malate + NAD+ ⇌ 3-carboxy-10-(methylsulfanyl)-2-oxodecanoate + NADH + H+  (cytosol)

6. RXN-18201
   3-carboxy-10-(methylsulfanyl)-2-oxodecanoate + H+ → 10-(methylsulfanyl)-2-oxodecanoate + CO2  (cytosol)

7. RXN-18202
   3-[(6'-methylsulfanyl)hexyl]malate + NAD+ ⇌ 3-carboxy-9-(methylsulfanyl)-2-oxononanoate + NADH + H+  (cytosol)

8. RXN-18203
   3-carboxy-9-(methylsulfanyl)-2-oxononanoate + H+ → 9-(methylsulfanyl)-2-oxononanoate + CO2  (cytosol)

9. RXN-18208
   3-[(3'-methylsulfanyl)propyl]malate + NAD+ ⇌ 3-carboxy-6-(methylsulfanyl)-2-oxohexanoate + NADH + H+  (cytosol)

10. RXN-18209
   3-carboxy-6-(methylsulfanyl)-2-oxohexanoate + H+ → 6-(methylsulfanyl)-2-oxohexanoate + CO2  (cytosol)